Pyruvate metabolism in Leptotrichia goodfellowii DSM 19756
Subsystem of EMBL GEMs Leptotrichia goodfellowii DSM 19756, a genome-scale metabolic model of Leptotrichia goodfellowii DSM 19756. It holds 9 reactions and 10 genes.
The model file names no subsystems; reactions are grouped by the subsystem or pathway that their identifiers have in BiGG, VMH, KEGG or MetaCyc, so a group may be only a fragment of its pathway.

1. Acetate kinase (ACKr), EC 2.7.2.15
   Acetate + ATP <-> Acetyl phosphate + ADP  (cytosol)
   Genes: WP_006806884.1

2. Phosphotransacetylase (PTAr), EC 2.3.1.8
   Acetyl-CoA + Phosphate <-> Acetyl phosphate + Coenzyme A  (cytosol)
   Genes: WP_026738238.1

3. D-Lactaldehyde NAD+ oxidoreductase (glutathione-formylating) (LALDO)
   Reduced glutathione + D-Lactaldehyde + Nicotinamide adenine dinucleotide <-> H+ + (R)-S-Lactoylglutathione + Nicotinamide adenine dinucleotide - reduced  (cytosol)

4. D-lactate dehydrogenase (LDH_D), EC 1.1.1.28
   D-Lactate + Nicotinamide adenine dinucleotide <-> H+ + Nicotinamide adenine dinucleotide - reduced + Pyruvate  (cytosol)
   Genes: WP_026737819.1

5. Pyruvate formate lyase (PFL), EC 2.3.1.54
   Coenzyme A + Pyruvate -> Acetyl-CoA + Formate  (cytosol)
   Genes: WP_026738048.1 or (WP_026737204.1 and WP_026737205.1) or (WP_026738047.1 and WP_026738048.1)

6. Acetaldehyde dehydrogenase (acetylating) (ACALD), EC 1.2.1.10
   Acetaldehyde + Coenzyme A + Nicotinamide adenine dinucleotide <-> Acetyl-CoA + H+ + Nicotinamide adenine dinucleotide - reduced  (cytosol)
   Genes: WP_026738236.1

7. Oxaloacetate decarboxylase (OAADC), EC 4.1.1.3
   H+ + Oxaloacetate -> CO2 + Pyruvate  (cytosol)
   Genes: WP_026736810.1

8. Alcohol dehydrogenase  reverse rxn  acetaldehyde   ethanol (ALCD2ir), EC 1.1.1.71
   Acetaldehyde + H+ + Nicotinamide adenine dinucleotide - reduced -> Ethanol + Nicotinamide adenine dinucleotide  (cytosol)
   Genes: WP_026737805.1

9. Alcohol dehydrogenase (ethanol) (ALCD2x), EC 1.1.1.71
   Ethanol + Nicotinamide adenine dinucleotide <-> Acetaldehyde + H+ + Nicotinamide adenine dinucleotide - reduced  (cytosol)
   Genes: WP_026737805.1 or WP_026738236.1

Genes: WP_026738236.1, WP_006806884.1, WP_026737805.1, WP_026737819.1, WP_026736810.1, WP_026738048.1, WP_026737204.1, WP_026737205.1, WP_026738047.1, WP_026738238.1